Reactions with no subsystem in Delftia acidovorans CCUG 274B
Subsystem of AGORA2 Delftia acidovorans CCUG 274B, a genome-scale metabolic model of Delftia acidovorans CCUG 274B, version 2.01. It holds 28 reactions and 28 genes.

1. ATP synthase (four protons for one ATP), periplasmatic
   ADP [cytosol] + 4 proton [periplasm] + hydrogenphosphate [cytosol] -> ATP [cytosol] + Water [cytosol] + 3 proton [cytosol]

2. cytochrome-c oxidase (2 protons), EC 1.9.3.1
   2 Ferrocytochrome C + 2 proton + 0.5 O2 -> 2 Ferricytochrome c + Water  (cytosol)
   Genes: (HMPREF9701_RS28335 or HMPREF9701_RS19725) or HMPREF9701_RS01220 or HMPREF9701_RS19730 or HMPREF9701_RS01215 or HMPREF9701_RS01210 or HMPREF9701_RS01205 or HMPREF9701_RS19745

3. cytochrome-c oxidase (H+/e- = 2), periplasmatic
   2 Ferrocytochrome C [cytosol] + 6 proton [cytosol] + 0.5 O2 [cytosol] -> 2 Ferricytochrome c [cytosol] + Water [cytosol] + 4 proton [periplasm]

4. cytochrome oxidase bd (ubiquinol-8: 2 protons), periplasmatic
   2 proton [cytosol] + 0.5 O2 [cytosol] + Ubiquinol-8 [cytosol] -> Water [cytosol] + 2 proton [periplasm] + Ubiquinone-8 [cytosol]

5. formate dehydrogenase (quinone-8: 2 protons), periplasmatic
   Formate [cytosol] + 3 proton [cytosol] + Ubiquinone-8 [cytosol] -> Carbon dioxide [cytosol] + 2 proton [periplasm] + Ubiquinol-8 [cytosol]

6. FMNH2-dependent monooxygenase, EC 1.14.14.5
   Reduced FMN + Isethionic acid + O2 -> FMN + glycolaldehyde + Water + proton + Sulfite  (cytosol)
   Genes: WP_016448335.1 or HMPREF9701_RS06375 or HMPREF9701_RS19875

7. FMNH2-dependent monooxygenase (methanesulfonate), EC 1.14.14.34, 1.14.14.5, 1.14.14.
   Reduced FMN + methanesulfonate + O2 -> formaldehyde + FMN + Water + proton + Sulfite  (cytosol)
   Genes: WP_016448335.1 or HMPREF9701_RS06375 or HMPREF9701_RS19875

8. FMNH2-dependent monooxygenase (ethanesulfonate)
   ethanesulfonate + Reduced FMN + O2 -> Acetaldehyde + FMN + Water + proton + Sulfite  (cytosol)
   Genes: WP_016448335.1 or HMPREF9701_RS19875 or HMPREF9701_RS06375

9. FMNH2-dependent monooxygenase (butanesulfonate), EC 1.14.14.5
   butanesulfonate + Reduced FMN + O2 -> Butanal + FMN + Water + proton + Sulfite  (cytosol)
   Genes: HMPREF9701_RS06375 or HMPREF9701_RS19875 or WP_016448335.1

10. FMN-dependent monooxygenase (hexanesulfonate)
   Reduced FMN + hexanesulfonate + O2 -> FMN + Water + proton + hexanal + Sulfite  (cytosol)
   Genes: HMPREF9701_RS06375 or HMPREF9701_RS19875 or WP_016448335.1

11. FMNH2-dependent monooxygenase (sulfoacetate)
   Reduced FMN + O2 + sulfoacetate -> FMN + glyoxylate + Water + proton + Sulfite  (cytosol)
   Genes: HMPREF9701_RS06375 or HMPREF9701_RS19875 or WP_016448335.1

12. Fe2 NAD oxidoreductase
   2 Fe2+ + proton + Nicotinamide adenine dinucleotide <-> 2 Fe3+ + Nicotinamide adenine dinucleotide - reduced  (cytosol)
   Genes: HMPREF9701_RS12910

13. bio1
   0.0030965 10-Formyltetrahydrofolate + 0.0030965 2-Demethylmenaquinone 8 + 0.0030965 5-Methyltetrahydrofolate + 0.0030965 acyl carrier protein + 0.025011 Peptidoglycan polymer (n subunits) + 0.0030965 Adenosylcobalamin + 0.42793 L-alanine + 0.0030965 S-Adenosyl-L-methionine + 0.2467 L-arginine + 0.20083 L-asparagine + 0.20083 L-aspartate + 40.1102 ATP + 0.0030965 calcium(2+) + 0.0030965 Chloride + 0.010648 cardiolipin (tetraoctadecanoyl, n-C18:0) + 0.010648 cardiolipin (14-methyl-hexadecanoyl, anteiso-C17) + 0.010648 cardiolipin (15-methyl-hexadecanoyl, iso-C17) + 0.0030965 Coenzyme A + 0.0030965 Co2+ + 0.025011 core oligosaccharide lipid A + 0.084104 CTP + 0.0030965 Cu2+ + 0.076147 L-cysteine + 0.010668 dATP + 0.021368 dCTP + 0.021368 dGTP + DNA replication + 0.02504 dTDP-L-rhamnose + 0.010668 dTTP + 0.0030965 Flavin adenine dinucleotide oxidized + 0.0030965 Fe2+ + 0.0030965 Fe3+ + 0.21909 L-glutamine + 0.21909 L-glutamate + 0.50987 Glycine + 0.0030965 Reduced glutathione + 0.13541 GTP + 35.5403 Water + 0.079264 L-histidine + 0.2418 L-isoleucine + 0.0030965 potassium + 0.02504 KDO(2)-lipid IV(A) with laurate + 0.37539 L-leucine + 0.28544 L-lysine + 0.1278 L-methionine + 0.0030965 magnesium + 0.0030965 Mn2+ + 0.0030965 Menaquinone 8 + 0.0030965 Nicotinamide adenine dinucleotide + 0.0030965 Nicotinamide adenine dinucleotide phosphate + 0.010648 phosphatidylethanolamine (dioctadecanoyl, n-C18:0) + 0.010648 Phosphatidylethanolamine (14-methyl-hexadecanoyl, anteiso-C17) + 0.010648 Phosphatidylethanolamine (15-methyl-hexadecanoyl, iso-C17) + 0.010648 Phosphatidylglycerol (dioctadecanoyl, n-C18:0) + 0.010648 Phosphatidylglycerol (14-methyl-hexadecanoyl, anteiso-C17) + 0.010648 Phosphatidylglycerol (15-methyl-hexadecanoyl, iso-C17) + 0.15452 L-phenylalanine + 0.0030965 Protoheme + 0.18435 L-proline + Protein biosynthesis + 0.0030965 Putrescine + 0.0030965 Pyridoxal 5-phosphate + 0.0030965 Ubiquinone-8 + 0.0030965 Riboflavin + RNA transcription + 0.17946 L-serine + 0.0030965 Siroheme + 0.0030965 sulfate + 0.0030965 Spermidine + 0.0030965 5,6,7,8-Tetrahydrofolate + 0.0030965 Thiamine diphosphate + 0.21107 L-threonine + 0.047202 L-tryptophan + 0.12068 L-tyrosine + 0.025011 Undecaprenyl diphosphate + 0.090832 UTP + 0.35223 L-valine + 0.0030965 Zinc -> 0.025011 Peptidoglycan polymer (n-1 subunits) + 40 ADP + 0.0030965 apoprotein + Produced biomass + 0.0030965 Cobinamide + 0.0030965 5,6-Dimethylbenzimidazole + 40 proton + 39.9969 hydrogenphosphate + 0.48459 Diphosphate  (cytosol)

14. flavin reductase (NAD), EC 1.5.1.36, 1.5.1.41
   proton + Nicotinamide adenine dinucleotide - reduced + Riboflavin -> Nicotinamide adenine dinucleotide + Reduced riboflavin  (cytosol)
   Genes: HMPREF9701_RS28555

15. hydrogenase (ubiquinone-8: 2 protons), periplasmatic
   Hydrogen [cytosol] + 2 proton [cytosol] + Ubiquinone-8 [cytosol] -> 2 proton [periplasm] + Ubiquinol-8 [cytosol]

16. NADH dehydrogenase (ubiquinone-8 ), EC 1.6.5.3
   proton + Nicotinamide adenine dinucleotide - reduced + Ubiquinone-8 -> Nicotinamide adenine dinucleotide + Ubiquinol-8  (cytosol)
   Genes: WP_016447575.1 or HMPREF9701_RS31270 or HMPREF9701_RS02445

17. NADH dehydrogenase (ubiquinone-8 & 3.5 protons), periplasmatic
   4.5 proton [cytosol] + Nicotinamide adenine dinucleotide - reduced [cytosol] + Ubiquinone-8 [cytosol] -> 3.5 proton [periplasm] + Nicotinamide adenine dinucleotide [cytosol] + Ubiquinol-8 [cytosol]

18. NADH dehydrogenase (demethylmenaquinone-8 & 0 protons), EC 1.6.5.3
   2-Demethylmenaquinone 8 + proton + Nicotinamide adenine dinucleotide - reduced -> 2-Demethylmenaquinol 8 + Nicotinamide adenine dinucleotide  (cytosol)
   Genes: WP_016447575.1 or HMPREF9701_RS31270 or HMPREF9701_RS02445

19. Nitrate reductase (Ubiquinol-8), periplasmatic
   2 proton [cytosol] + Nitrate [cytosol] + Ubiquinol-8 [cytosol] -> Water [cytosol] + 2 proton [periplasm] + Nitrite [cytosol] + Ubiquinone-8 [cytosol]

20. nitrite Reductase (NADH), EC 1.7.1.15
   5 proton + 3 Nicotinamide adenine dinucleotide - reduced + Nitrite -> 2 Water + 3 Nicotinamide adenine dinucleotide + Ammonium  (cytosol)
   Genes: 883101.3.5202_49.peg or 883101.3.5574_49.peg or 883101.3.5575_52.peg

21. Nitrite reductase (NADP), EC 1.7.1.4
   5 proton + 3 Nicotinamide adenine dinucleotide phosphate - reduced + Nitrite -> 2 Water + 3 Nicotinamide adenine dinucleotide phosphate + Ammonium  (cytosol)
   Genes: 883101.3.5202_49.peg or 883101.3.5574_49.peg or 883101.3.5575_52.peg

22. sn-glycerol 3-phosphate:quinone oxidoreductase
   Glycerol 3-phosphate + Chinone <-> Dihydroxyacetone phosphate + Hydroquinone  (cytosol)
   Genes: WP_016449171.1 or HMPREF9701_RS24960 or WP_016446627.1 or WP_016449063.1 or HMPREF9701_RS12995

23. Cytochrome oxidase, proton pump (Menaquinol), periplasmatic
   4 proton [cytosol] + Menaquinol 8 [cytosol] + 0.5 O2 [cytosol] -> Water [cytosol] + 4 proton [periplasm] + Menaquinone 8 [cytosol]

24. NADH dehydrogenase (menaquinone-8 & 0 protons), EC 1.6.5.3
   proton + Menaquinone 8 + Nicotinamide adenine dinucleotide - reduced -> Menaquinol 8 + Nicotinamide adenine dinucleotide  (cytosol)
   Genes: HMPREF9701_RS02445 or HMPREF9701_RS31270 or WP_016447575.1

25. cytochrome oxidase bd (menaquinol-8: 2 protons), periplasmatic
   2 proton [cytosol] + Menaquinol 8 [cytosol] + 0.5 O2 [cytosol] -> Water [cytosol] + 2 proton [periplasm] + Menaquinone 8 [cytosol]

26. Nitrate reductase (Menaquinol-8), periplasmatic
   2 proton [cytosol] + Menaquinol 8 [cytosol] + Nitrate [cytosol] -> Water [cytosol] + 2 proton [periplasm] + Menaquinone 8 [cytosol] + Nitrite [cytosol]

27. ferredoxin oxidoreductase, EC 1.18.1.2
   Reduced ferredoxin + Nicotinamide adenine dinucleotide phosphate <-> Oxidized ferredoxin + proton + Nicotinamide adenine dinucleotide phosphate - reduced  (cytosol)
   Genes: HMPREF9701_RS08180 or WP_016448667.1 or WP_016448350.1

28. D-glyceraldehyde-3-phosphate:ferredoxin oxidoreductase, irreversible
   Oxidized ferredoxin + Glyceraldehyde 3-phosphate + Water -> 3-Phospho-D-glycerate + Reduced ferredoxin + proton  (cytosol)
   Genes: WP_016449367.1

Genes: HMPREF9701_RS28335, HMPREF9701_RS19725, HMPREF9701_RS01220, HMPREF9701_RS19730, HMPREF9701_RS01215, HMPREF9701_RS01210, HMPREF9701_RS01205, HMPREF9701_RS19745, WP_016448335.1, HMPREF9701_RS06375, HMPREF9701_RS19875, HMPREF9701_RS12910, HMPREF9701_RS28555, HMPREF9701_RS08180, WP_016448667.1, WP_016448350.1, WP_016449367.1, HMPREF9701_RS02445, HMPREF9701_RS31270, WP_016447575.1, 883101.3.5202_49.peg, 883101.3.5574_49.peg, 883101.3.5575_52.peg, WP_016449171.1, HMPREF9701_RS24960, WP_016446627.1, WP_016449063.1, HMPREF9701_RS12995